Mergem of iBsu1103v2 translated to bigg (mergem v1.1.0) (felipeg210303/Bacillus_GEMs_Paper): Nucleotides and nucleic acids
Organism: an organism or community that the file does not name
7 reactions and 5 genes.
The model file names no subsystems; reactions are grouped by the subsystem or pathway that their identifiers have in BiGG, VMH, KEGG or MetaCyc, so a group may be only a fragment of its pathway.

1. NAD kinase (dCTP) (R_NADK4), EC 2.7.1.23
   NAD_C21H26N7O14P2 + dCTP_C9H13N3O13P3 <=> NADP_C21H26N7O17P3 + dCDP_C9H13N3O10P2  (cytosol)
   Genes: peg.1162

2. NAD kinase (dGTP) (R_NADK3), EC 2.7.1.23
   NAD_C21H26N7O14P2 + dGTP_C10H13N5O13P3 <=> NADP_C21H26N7O17P3 + dGDP_C10H13N5O10P2  (cytosol)
   Genes: peg.1162

3. 2',3'-Cyclic GMP 3'-nucleotidohydrolase (R_23CN2P4), EC 3.1.4.16
   H2O_H2O + 2',3'-Cyclic GMP => Gp_C10H13N5O8P  (cytosol)
   Genes: peg.784

4. 2',3'-Cyclic AMP 3'-nucleotidohydrolase (23CN2P1), EC 3.1.4.16
   H2O_H2O + 2',3'-Cyclic AMP => 3'-AMP_C10H13N5O7P  (cytosol)
   Genes: peg.784

5. 3'-Adenosine monophosphate phosphohydrolase (R_3NUCLE1), EC 3.1.3.6
   H2O_H2O + 3'-AMP_C10H13N5O7P => Phosphate_HO4P + H+_H + Adenosine_C10H13N5O4  (cytosol)
   Genes: peg.784 or peg.733

6. Purine nucleosideorthophosphate ribosyltransferase (PUNP8), EC 2.4.2.1
   Phosphate_HO4P + H+_H + Nebularine_C10H12N4O4 <=> Purine_C5H4N4 + Ribose 1-phosphate  (cytosol)
   Genes: peg.1967 or peg.2354

7. Cytidine 3'-phosphate phosphohydrolase (3NUCLE3), EC 3.1.3.6
   H2O_H2O + 3'-CMP_C9H13N3O8P => Phosphate_HO4P + H+_H + Cytidine_C9H13N3O5  (cytosol)
   Genes: peg.784 or peg.733